Vitamin B12 metabolism in Helicobacter pylori Hp H 3
Subsystem of AGORA2 Helicobacter pylori Hp H 3, a genome-scale metabolic model of Helicobacter pylori Hp H 3, version 2.01. It holds 10 reactions and 1 gene.
Reactions are grouped by the subsystem they have in other AGORA2 strains.

- ATP + Cobinamide + H+ <=> Adenosyl cobinamide + triphosphate(5-) in the cytoplasm. Cobinamide adenyltransferase (EC 2.5.1.17), no gene assigned.
- Adenosyl cobinamide + ATP => Adenosyl cobinamide phosphate + ADP + H+ in the cytoplasm. Adenosyl cobinamide kinase (EC 2.7.1.156), no gene assigned.
- Adenosyl cobinamide phosphate + GTP + H+ => Adenosine-GDP-cobinamide + Diphosphate in the cytoplasm. Adenosyl cobinamide phosphate guanyltransferase (EC 2.7.1.156), no gene assigned.
- Adenosine-GDP-cobinamide + N1-(alpha-D-ribosyl)-5,6-dimethylbenzimidazole => Adenosylcobalamin + GMP + H+ in the cytoplasm. Adenosylcobalamin 5-phosphate synthase (EC 3.1.3.73), no gene assigned.
- 2 S-Adenosyl-L-methionine + Coproporphyrinogen III => 2 CO2 + 2 5-Deoxyadenosine + 2 L-methionine + Protoporphyrinogen IX in the cytoplasm. Oxygen Independent coproporphyrinogen-III oxidase (EC 1.3.99.22), encoded by DV53_RS06430.
- 3 Fumarate + Protoporphyrinogen IX => Protoporphyrin + 3 Succinate in the cytoplasm. protoporphyrinogen oxidase (anaerobic) (EC 1.3.3.4), no gene assigned.
- N1-(5-Phospho-alpha-D-ribosyl)-5,6-dimethylbenzimidazole + H2O => phosphate + N1-(alpha-D-ribosyl)-5,6-dimethylbenzimidazole in the cytoplasm. alpha-ribazole 5-phosphate phosphatase (EC 3.1.3.-), no gene assigned.
- 2 S-Adenosyl-L-methionine + Uroporphyrinogen III => 2 S-Adenosyl-L-homocysteine + dihydrosirohydrochlorin + H+ in the cytoplasm. uroporphyrinogen methyltransferase (EC 2.1.1.107), no gene assigned.
- dihydrosirohydrochlorin + NAD+ => H+ + NADH + sirohydrochlorin in the cytoplasm. sirohydrochlorin dehydrogenase (NAD) (EC 1.3.1.76, 2.1.1.107), no gene assigned.
- Fe2+ + sirohydrochlorin => 3 H+ + Siroheme in the cytoplasm. sirohydrochlorin ferrochelatase (EC 2.1.1.107, 1.3.1.76, 4.99.1.4), no gene assigned.